Pathway: Carbon metabolism - Hyaena hyaena (striped hyena)
KEGG pathway hhv01200
Organism: Hyaena hyaena (striped hyena) (Eukaryotes > Animals > Mammals > Carnivora)
Genes are placed on KEGG's reference pathway by orthology. The organism may not use every step.
Class: Pathway map

Carbon metabolism is the most basic aspect of life. This map presents an overall view of central carbon metabolism, where the number of carbons is shown for each compound denoted by a circle, excluding a cofactor (CoA, CoM, THF, or THMPT) that is replaced by an asterisk. The map contains carbon utilization pathways of glycolysis (map00010), pentose phosphate pathway (map00030), and citrate cycle (map00020), and six known carbon fixation pathways (map00710 and map00720) as well as some pathways of methane metabolism (map00680). The six carbon fixation pathways are: (1) reductive pentose phosphate cycle (Calvin cycle) in plants and cyanobacteria that perform oxygenic photosynthesis, (2) reductive citrate cycle in photosynthetic green sulfur bacteria and some chemolithoautotrophs, (3) 3-hydroxypropionate bi-cycle in photosynthetic green nonsulfur bacteria, two variants of 4-hydroxybutyrate pathways in Crenarchaeota called (4) hydroxypropionate-hydroxybutyrate cycle and (5) dicarboxylate-hydroxybutyrate cycle, and (6) reductive acetyl-CoA pathway in methanogenic bacteria.

Pentose phosphate pathway (Pentose phosphate cycle) (module M00004, complete in this genome):
Step 1: beta-D-Glucose 6-phosphate => D-Glucono-1,5-lactone 6-phosphate. beta-D-Glucose 6-phosphate + NADP+ <=> D-Glucono-1,5-lactone 6-phosphate + NADPH + H+ (R02736, EC 1.1.1.363, 1.1.1.49). Catalysed by glucose-6-phosphate 1-dehydrogenase: G6PD (120226626); hexose-6-phosphate dehydrogenase: H6PD (120233658). Alternatively: beta-D-Glucose 6-phosphate + NAD+ <=> D-Glucono-1,5-lactone 6-phosphate + NADH + H+ (R10907, EC 1.1.1.363). Catalysed by glucose-6-phosphate 1-dehydrogenase: G6PD.
Step 2: D-Glucono-1,5-lactone 6-phosphate => 6-Phospho-D-gluconate. D-Glucono-1,5-lactone 6-phosphate + H2O <=> 6-Phospho-D-gluconate (R02035, EC 3.1.1.31). Catalysed by 6-phosphogluconolactonase: PGLS (120239167); hexose-6-phosphate dehydrogenase: H6PD.
Step 3: 6-Phospho-D-gluconate => D-Ribulose 5-phosphate. 6-Phospho-D-gluconate + NADP+ <=> D-Ribulose 5-phosphate + CO2 + NADPH + H+ (R01528, EC 1.1.1.44). Catalysed by 6-phosphogluconate dehydrogenase: PGD (120233645). Alternatively: 6-Phospho-D-gluconate + NAD+ <=> D-Ribulose 5-phosphate + CO2 + NADH + H+ (R10221, EC 1.1.1.343). Catalysed by 6-phosphogluconate dehydrogenase: PGD.
Step 4: D-Ribulose 5-phosphate <=> D-Xylulose 5-phosphate (R01529, EC 5.1.3.1). Catalysed by ribulose-phosphate 3-epimerase: RPE (120243749).
Step 5: From the product of step 3: D-Ribulose 5-phosphate <=> D-Ribose 5-phosphate. D-Ribose 5-phosphate <=> D-Ribulose 5-phosphate (R01056, EC 5.3.1.6). Catalysed by ribose 5-phosphate isomerase A: RPIA (120245553).
Step 6: D-Ribose 5-phosphate + D-Xylulose 5-phosphate <=> Sedoheptulose 7-phosphate + D-Glyceraldehyde 3-phosphate. Sedoheptulose 7-phosphate + D-Glyceraldehyde 3-phosphate <=> D-Ribose 5-phosphate + D-Xylulose 5-phosphate (R01641, EC 2.2.1.1). Catalysed by transketolase: TKTL1 (120221700), TKT (120239410), TKTL2 (120239982).
Step 7: Sedoheptulose 7-phosphate + D-Glyceraldehyde 3-phosphate <=> D-Erythrose 4-phosphate + D-Fructose 6-phosphate (R08575, EC 2.2.1.2). Catalysed by transaldolase: TALDO1 (120223415).
Step 8: D-Erythrose 4-phosphate + D-Xylulose 5-phosphate <=> D-Fructose 6-phosphate + D-Glyceraldehyde 3-phosphate. D-Fructose 6-phosphate + D-Glyceraldehyde 3-phosphate <=> D-Erythrose 4-phosphate + D-Xylulose 5-phosphate (R01067, EC 2.2.1.1). Catalysed by transketolase: TKTL1, TKT, TKTL2.
Step 9: D-Fructose 6-phosphate <=> alpha-D-Glucose 6-phosphate. alpha-D-Glucose 6-phosphate <=> D-Fructose 6-phosphate (R13199, EC 5.3.1.9). Catalysed by glucose-6-phosphate isomerase: GPI (120231735).
Step 10: alpha-D-Glucose 6-phosphate <=> beta-D-Glucose 6-phosphate (R02739, EC 5.3.1.9). Catalysed by glucose-6-phosphate isomerase: GPI.

Glycolysis (Embden-Meyerhof pathway), glucose => pyruvate (module M00001, complete in this genome):
Step 1: alpha-D-Glucose => alpha-D-Glucose 6-phosphate. ATP + alpha-D-Glucose <=> ADP + alpha-D-Glucose 6-phosphate (R01786, EC 2.7.1.1, 2.7.1.2). Catalysed by hexokinase: HK1 (120232483), HKDC1 (120232497), HK3 (120236784), HK2 (120237003); glucokinase: GCK (120238910). Alternatively: alpha-D-Glucose + ADP <=> alpha-D-Glucose 6-phosphate + AMP (R09085, EC 2.7.1.147). Catalysed by ADP-dependent glucokinase: ADPGK (120235493).
Step 2: alpha-D-Glucose 6-phosphate <=> D-Fructose 6-phosphate. Reaction R13199 (GPI), as in step 9 of module M00004.
Step 3: D-Fructose 6-phosphate => D-Fructose 1,6-bisphosphate. ATP + D-Fructose 6-phosphate <=> ADP + D-Fructose 1,6-bisphosphate (R00756, EC 2.7.1.11). Catalysed by 6-phosphofructokinase 1: 120237190, PFKM (120239025), PFKL (120240657).
Step 4: D-Fructose 1,6-bisphosphate <=> Glycerone phosphate + D-Glyceraldehyde 3-phosphate (R01068, EC 4.1.2.13). Catalysed by fructose-bisphosphate aldolase, class I: ALDOB (120227449), ALDOA (120242224), ALDOC (120245415).
Step 5: Glycerone phosphate <=> D-Glyceraldehyde 3-phosphate. D-Glyceraldehyde 3-phosphate <=> Glycerone phosphate (R01015, EC 5.3.1.1). Catalysed by triosephosphate isomerase (TIM): TPI1 (120220437).
Step 6: D-Glyceraldehyde 3-phosphate <=> 3-Phospho-D-glyceroyl phosphate. D-Glyceraldehyde 3-phosphate + Orthophosphate + NAD+ <=> 3-Phospho-D-glyceroyl phosphate + NADH + H+ (R01061, EC 1.2.1.12). Catalysed by glyceraldehyde 3-phosphate dehydrogenase (phosphorylating): GAPDH (120221149).
Step 7: 3-Phospho-D-glyceroyl phosphate <=> 3-Phospho-D-glycerate. ATP + 3-Phospho-D-glycerate <=> ADP + 3-Phospho-D-glyceroyl phosphate (R01512, EC 2.7.2.3). Catalysed by phosphoglycerate kinase: PGK1 (120224157), PGK2 (120224641).
Step 8: 3-Phospho-D-glycerate <=> 2-Phospho-D-glycerate. 2-Phospho-D-glycerate <=> 3-Phospho-D-glycerate (R01518, EC 5.4.2.11). Catalysed by 2,3-bisphosphoglycerate-dependent phosphoglycerate mutase: PGAM1 (120230609), PGAM2 (120238896).
Step 9: 2-Phospho-D-glycerate <=> Phosphoenolpyruvate. 2-Phospho-D-glycerate <=> Phosphoenolpyruvate + H2O (R00658, EC 4.2.1.11). Catalysed by enolase 1/2/3: ENO2 (120220447), ENO1 (120233614), ENO3 (120246889); enolase 4: ENO4 (120235168).
Step 10: Phosphoenolpyruvate => Pyruvate. ATP + Pyruvate <=> ADP + Phosphoenolpyruvate (R00200, EC 2.7.1.40). Catalysed by pyruvate kinase: PKM (120235515); pyruvate kinase isozymes R/L: PKLR (120244657).

Citrate cycle (TCA cycle, Krebs cycle) (module M00009, complete in this genome):
Step 1: Acetyl-CoA + Oxaloacetate <=> Citrate. Citrate + CoA <=> Acetyl-CoA + H2O + Oxaloacetate (R00351, EC 2.3.3.1). Catalysed by citrate synthase: CS (120219937).
Step 2: Citrate => Isocitrate. Citrate <=> cis-Aconitate + H2O (R01325, EC 4.2.1.3). Catalysed by aconitate hydratase: ACO2 (120233598), ACO1 (120241720). Then: Isocitrate <=> cis-Aconitate + H2O (R01900, EC 4.2.1.3). Catalysed by aconitate hydratase: ACO2, ACO1. Alternatively: Citrate <=> Isocitrate (R01324, EC 4.2.1.3). Catalysed by aconitate hydratase: ACO2, ACO1.
Step 3: Isocitrate => 2-Oxoglutarate. Isocitrate + NADP+ <=> Oxalosuccinate + NADPH + H+ (R01899, EC 1.1.1.42). Catalysed by isocitrate dehydrogenase: IDH2 (120220350), IDH1 (120237374). Then: Oxalosuccinate <=> 2-Oxoglutarate + CO2 (R00268, EC 1.1.1.42). Catalysed by isocitrate dehydrogenase: IDH2, IDH1. Alternatively: Isocitrate + NADP+ <=> 2-Oxoglutarate + CO2 + NADPH + H+ (R00267, EC 1.1.1.42). Catalysed by isocitrate dehydrogenase: IDH2, IDH1. Alternatively: Isocitrate + NAD+ <=> 2-Oxoglutarate + CO2 + NADH + H+ (R00709, EC 1.1.1.41). Catalysed by isocitrate dehydrogenase (NAD+): IDH3A (120219873), IDH3G (120221721), IDH3B (120225950), 120245993.
Step 4: 2-Oxoglutarate + Enzyme N6-(lipoyl)lysine => [Dihydrolipoyllysine-residue succinyltransferase] S-succinyldihydrolipoyllysine. 2-Oxoglutarate + Thiamin diphosphate <=> 3-Carboxy-1-hydroxypropyl-ThPP + CO2 (R00621, EC 1.2.4.2). Catalysed by 2-oxoglutarate dehydrogenase E1 component: OGDHL (120232823), OGDH (120238926). Then: 3-Carboxy-1-hydroxypropyl-ThPP + Enzyme N6-(lipoyl)lysine <=> [Dihydrolipoyllysine-residue succinyltransferase] S-succinyldihydrolipoyllysine + Thiamin diphosphate (R03316, EC 1.2.4.2). Catalysed by 2-oxoglutarate dehydrogenase E1 component: OGDHL, OGDH. Alternatively: 2-Oxoglutarate + Enzyme N6-(lipoyl)lysine <=> [Dihydrolipoyllysine-residue succinyltransferase] S-succinyldihydrolipoyllysine + CO2 (R01700, EC 1.2.4.2). Catalysed by 2-oxoglutarate dehydrogenase E1 component: OGDHL, OGDH.
Step 5: [Dihydrolipoyllysine-residue succinyltransferase] S-succinyldihydrolipoyllysine => Succinyl-CoA + Enzyme N6-(dihydrolipoyl)lysine. Succinyl-CoA + Enzyme N6-(dihydrolipoyl)lysine <=> CoA + [Dihydrolipoyllysine-residue succinyltransferase] S-succinyldihydrolipoyllysine (R02570, EC 2.3.1.61). Catalysed by 2-oxoglutarate dehydrogenase E2 component (dihydrolipoamide succinyltransferase): DLST (120231941).
Step 6: Enzyme N6-(dihydrolipoyl)lysine => Enzyme N6-(lipoyl)lysine. Enzyme N6-(dihydrolipoyl)lysine + NAD+ <=> Enzyme N6-(lipoyl)lysine + NADH + H+ (R07618, EC 1.8.1.4). Catalysed by dihydrolipoyl dehydrogenase: DLD (120241859).
Step 7: Succinyl-CoA <=> Succinate. GTP + Succinate + CoA <=> GDP + Orthophosphate + Succinyl-CoA (R00432, EC 6.2.1.4). Catalysed by succinyl-CoA synthetase alpha subunit: SUCLG1 (120220504); succinyl-CoA synthetase beta subunit: SUCLA2 (120220842), SUCLG2 (120242886). Alternatively: ITP + Succinate + CoA <=> IDP + Orthophosphate + Succinyl-CoA (R00727, EC 6.2.1.4). Catalysed by succinyl-CoA synthetase alpha subunit: SUCLG1; succinyl-CoA synthetase beta subunit: SUCLA2, SUCLG2.
Step 8: Succinate <=> Fumarate. Quinone + Succinate <=> Hydroquinone + Fumarate (R02164, EC 1.3.5.1). Catalysed by succinate dehydrogenase (ubiquinone) flavoprotein subunit: SDHA (120235617); succinate dehydrogenase (ubiquinone) iron-sulfur subunit: SDHB (120229786); succinate dehydrogenase (ubiquinone) cytochrome b560 subunit: SDHC (120241373); succinate dehydrogenase (ubiquinone) membrane anchor subunit: SDHD (120229885).
Step 9: Fumarate <=> (S)-Malate. (S)-Malate <=> Fumarate + H2O (R01082, EC 4.2.1.2). Catalysed by fumarate hydratase, class II: FH (120224706).
Step 10: (S)-Malate <=> Oxaloacetate. (S)-Malate + NAD+ <=> Oxaloacetate + NADH + H+ (R00342, EC 1.1.1.37). Catalysed by malate dehydrogenase: MDH1 (120239064); malate dehydrogenase: MDH2 (120239292).

Glycine cleavage system (module M00621, complete in this genome):
Step 1: Glycine + Lipoylprotein <=> [Protein]-S8-aminomethyldihydrolipoyllysine + CO2 (R03425, EC 1.4.4.2). Catalysed by glycine cleavage system P protein (glycine dehydrogenase): GLDC (120220119).
Step 2: [Protein]-S8-aminomethyldihydrolipoyllysine + Tetrahydrofolate <=> Dihydrolipoylprotein + 5,10-Methylenetetrahydrofolate + Ammonia (R04125, EC 2.1.2.10). Catalysed by glycine cleavage system T protein (aminomethyltransferase): AMT (120229393).
Step 3: Dihydrolipoylprotein => Lipoylprotein. Dihydrolipoylprotein + NAD+ <=> Lipoylprotein + NADH + H+ (R03815, EC 1.8.1.4). Catalysed by dihydrolipoyl dehydrogenase: DLD.
Step 4: From the substrate of step 2: Glycine + Tetrahydrofolate => Ammonia + 5,10-Methylenetetrahydrofolate. Glycine + Tetrahydrofolate + NAD+ <=> 5,10-Methylenetetrahydrofolate + Ammonia + CO2 + NADH + H+ (R01221, EC 1.4.1.27). Catalysed by glycine cleavage system P protein (glycine dehydrogenase): GLDC; dihydrolipoyl dehydrogenase: DLD; glycine cleavage system T protein (aminomethyltransferase): AMT; glycine cleavage system H protein: GCSH (120227920), 120242406.

Serine biosynthesis, glycerate-3P => serine (module M00020, complete in this genome):
Step 1: 3-Phospho-D-glycerate => 3-Phosphonooxypyruvate. 3-Phospho-D-glycerate + NAD+ <=> 3-Phosphonooxypyruvate + NADH + H+ (R01513, EC 1.1.1.95). Catalysed by D-3-phosphoglycerate dehydrogenase / 2-oxoglutarate reductase: PHGDH (120247649).
Step 2: 3-Phosphonooxypyruvate => O-Phospho-L-serine. O-Phospho-L-serine + 2-Oxoglutarate <=> 3-Phosphonooxypyruvate + L-Glutamate (R04173, EC 2.6.1.52). Catalysed by phosphoserine aminotransferase: 120238456.
Step 3: O-Phospho-L-serine => L-Serine. O-Phospho-L-serine + H2O <=> L-Serine + Orthophosphate (R00582, EC 3.1.3.3). Catalysed by phosphoserine phosphatase: PSPH (120235657).

Propanoyl-CoA metabolism, propanoyl-CoA => succinyl-CoA (module M00741, complete in this genome):
Step 1: Propanoyl-CoA => (S)-Methylmalonyl-CoA. ATP + Propanoyl-CoA + HCO3- <=> ADP + Orthophosphate + (S)-Methylmalonyl-CoA (R01859, EC 6.4.1.3). Catalysed by propionyl-CoA carboxylase alpha subunit: PCCA (120246656); propionyl-CoA carboxylase beta subunit: PCCB (120248230).
Step 2: (S)-Methylmalonyl-CoA => (R)-Methylmalonyl-CoA. (R)-Methylmalonyl-CoA <=> (S)-Methylmalonyl-CoA (R02765, EC 5.1.99.1). Catalysed by methylmalonyl-CoA/ethylmalonyl-CoA epimerase: MCEE (120220171).
Step 3: (R)-Methylmalonyl-CoA <=> Succinyl-CoA (R00833, EC 5.4.99.2). Catalysed by methylmalonyl-CoA mutase: MMUT (120224640).

Reductive pentose phosphate cycle (Calvin cycle) (module M00165, partly present):
Step 1: CO2 + D-Ribulose 1,5-bisphosphate => 3-Phospho-D-glycerate. Reaction R00024. No gene is listed for this step.
Step 2: 3-Phospho-D-glycerate <=> 3-Phospho-D-glyceroyl phosphate. Reaction R01512 (PGK1, PGK2), as in step 7 of module M00001.
Step 3: 3-Phospho-D-glyceroyl phosphate <=> D-Glyceraldehyde 3-phosphate. Reaction R01061 (GAPDH), as in step 6 of module M00001.
Step 4: D-Glyceraldehyde 3-phosphate <=> Glycerone phosphate. Reaction R01015 (TPI1), as in step 5 of module M00001.
Step 5: D-Glyceraldehyde 3-phosphate + Glycerone phosphate <=> D-Fructose 1,6-bisphosphate. Reaction R01068 (ALDOB, ALDOA, ALDOC), as in step 4 of module M00001.
Step 6: D-Fructose 1,6-bisphosphate => D-Fructose 6-phosphate. D-Fructose 1,6-bisphosphate + H2O <=> D-Fructose 6-phosphate + Orthophosphate (R00762, EC 3.1.3.11). Catalysed by fructose-1,6-bisphosphatase I: FBP1 (120226504), FBP2 (120226505).
Step 7: D-Fructose 6-phosphate + D-Glyceraldehyde 3-phosphate <=> D-Erythrose 4-phosphate + D-Xylulose 5-phosphate. Reaction R01067 (TKTL1, TKT, TKTL2), as in step 8 of module M00004.
Step 8: D-Erythrose 4-phosphate + Glycerone phosphate => Sedoheptulose 1,7-bisphosphate. Sedoheptulose 1,7-bisphosphate <=> Glycerone phosphate + D-Erythrose 4-phosphate (R01829, EC 4.1.2.13). Catalysed by fructose-bisphosphate aldolase, class I: ALDOB, ALDOA, ALDOC.
Step 9: From the product of step 7: D-Erythrose 4-phosphate + D-Fructose 6-phosphate <=> Sedoheptulose 7-phosphate + D-Glyceraldehyde 3-phosphate. Reaction R08575 (TALDO1), as in step 7 of module M00004.
Step 10: From the product of step 8: Sedoheptulose 1,7-bisphosphate => Sedoheptulose 7-phosphate. Reaction R01845. No gene is listed for this step.
Step 11: Sedoheptulose 7-phosphate + D-Glyceraldehyde 3-phosphate <=> D-Ribose 5-phosphate + D-Xylulose 5-phosphate. Reaction R01641 (TKTL1, TKT, TKTL2), as in step 6 of module M00004.
Step 12: D-Ribose 5-phosphate <=> D-Ribulose 5-phosphate. Reaction R01056 (RPIA), as in step 5 of module M00004.
Step 13: From the product of step 11: D-Xylulose 5-phosphate <=> D-Ribulose 5-phosphate. Reaction R01529 (RPE), as in step 4 of module M00004.
Step 14: D-Ribulose 5-phosphate => D-Ribulose 1,5-bisphosphate. Reaction R01523. No gene is listed for this step.

Photorespiration (module M00532, partly present):
Step 1: D-Ribulose 1,5-bisphosphate => 2-Phosphoglycolate + 3-Phospho-D-glycerate. Reaction R03140. No gene is listed for this step.
Step 2: 2-Phosphoglycolate => Glycolate. 2-Phosphoglycolate + H2O <=> Glycolate + Orthophosphate (R01334, EC 3.1.3.18). Catalysed by phosphoglycolate phosphatase: PGP (120241600).
Step 3: Glycolate + Oxygen <=> Glyoxylate + Hydrogen peroxide (R00475, EC 1.1.3.15). Catalysed by (S)-2-hydroxy-acid oxidase: HAO1 (120226408), HAO2 (120247641).
Step 4: Hydrogen peroxide => Oxygen. 2 Hydrogen peroxide <=> Oxygen + 2 H2O (R00009, EC 1.11.1.6). Catalysed by catalase: CAT (120232576).
Step 5: From the product of step 3: Glyoxylate + L-Glutamate => 2-Oxoglutarate + Glycine. Glycine + 2-Oxoglutarate <=> Glyoxylate + L-Glutamate (R00372, EC 2.6.1.44). Catalysed by alanine-glyoxylate transaminase / (R)-3-amino-2-methylpropionate-pyruvate transaminase: AGXT2 (120242473); alanine-glyoxylate transaminase / serine-glyoxylate transaminase / serine-pyruvate transaminase: AGXT (120229494).
Alternative to step 5: Glyoxylate => Glycine. L-Alanine + Glyoxylate <=> Pyruvate + Glycine (R00369, EC 2.6.1.44). Catalysed by alanine-glyoxylate transaminase / (R)-3-amino-2-methylpropionate-pyruvate transaminase: AGXT2; alanine-glyoxylate transaminase / serine-glyoxylate transaminase / serine-pyruvate transaminase: AGXT.
Step 6: Glycine => L-Serine. 5,10-Methylenetetrahydrofolate + Glycine + H2O <=> Tetrahydrofolate + L-Serine (R00945, EC 2.1.2.1). Catalysed by glycine hydroxymethyltransferase: SHMT2 (120224878), SHMT1 (120228733).
Step 7: L-Serine + Glyoxylate <=> Hydroxypyruvate + Glycine (R00588, EC 2.6.1.45). Catalysed by alanine-glyoxylate transaminase / serine-glyoxylate transaminase / serine-pyruvate transaminase: AGXT.
Step 8: Hydroxypyruvate => D-Glycerate. Reaction R01388 or R01392. No gene is listed for this step.
Step 9: D-Glycerate => 3-Phospho-D-glycerate. Reaction R01514. No gene is listed for this step.
Step 10: From the product of step 7: Glycine => Ammonia. Reaction R01221 (GLDC, DLD, AMT, GCSH, 120242406), as in step 4 of module M00621.

Malonate semialdehyde pathway, propanoyl-CoA => acetyl-CoA (module M00013, partly present):
Step 1: Propanoyl-CoA => Propenoyl-CoA. Electron-transferring flavoprotein + Propanoyl-CoA <=> Reduced electron-transferring flavoprotein + Propenoyl-CoA (R04432, EC 1.3.8.1). Catalysed by butyryl-CoA dehydrogenase: ACADS (120239336). Alternatively: Propanoyl-CoA + Oxygen <=> Propenoyl-CoA + Hydrogen peroxide (R12356, EC 1.3.3.6). Catalysed by acyl-CoA oxidase: ACOX1 (120228256), ACOX3 (120231813).
Step 2: Propenoyl-CoA => 3-Hydroxypropionyl-CoA. 3-Hydroxypropionyl-CoA <=> Propenoyl-CoA + H2O (R03045, EC 4.2.1.17). Catalysed by enoyl-CoA hydratase: ECHS1 (120245384).
Step 3: 3-Hydroxypropionyl-CoA => 3-Hydroxypropanoate. 3-Hydroxypropanoate + CoA <=> 3-Hydroxypropionyl-CoA + H2O (R03158, EC 3.1.2.4). Catalysed by 3-hydroxyisobutyryl-CoA hydrolase: HIBCH (120233470).
Step 4: 3-Hydroxypropanoate => 3-Oxopropanoate. Reaction R01608. No gene is listed for this step.
Step 5: 3-Oxopropanoate => Acetyl-CoA. 3-Oxopropanoate + CoA + NAD+ <=> Acetyl-CoA + CO2 + NADH + H+ (R00705, EC 1.2.1.18, 1.2.1.27). Catalysed by malonate-semialdehyde dehydrogenase (acetylating) / methylmalonate-semialdehyde dehydrogenase: ALDH6A1 (120231978). Alternatively: 3-Oxopropanoate + CoA + NADP+ <=> Acetyl-CoA + CO2 + NADPH + H+ (R00706, EC 1.2.1.18). Catalysed by malonate-semialdehyde dehydrogenase (acetylating) / methylmalonate-semialdehyde dehydrogenase: ALDH6A1.

C4-dicarboxylic acid cycle, NAD - malic enzyme type (module M00171, partly present):
Step 1: Phosphoenolpyruvate => Oxaloacetate. Reaction R00345. No gene is listed for this step.
Step 2: Oxaloacetate <=> L-Aspartate. L-Aspartate + 2-Oxoglutarate <=> Oxaloacetate + L-Glutamate (R00355, EC 2.6.1.1). Catalysed by aspartate aminotransferase, cytoplasmic: 120224806, GOT1L1 (120238682); aspartate aminotransferase, mitochondrial: GOT2 (120232160).
Step 3: L-Aspartate <=> Oxaloacetate. Reaction R00355 (120224806, GOT1L1, GOT2), as in step 2 of module M00171.
Step 4: Oxaloacetate <=> (S)-Malate. Reaction R00342 (MDH1, MDH2), as in step 10 of module M00009.
Step 5: (S)-Malate <=> Pyruvate. (S)-Malate + NAD+ <=> Pyruvate + CO2 + NADH + H+ (R00214, EC 1.1.1.38). Catalysed by malate dehydrogenase (oxaloacetate-decarboxylating): ME2 (120229695).
Step 6: Pyruvate <=> L-Alanine. L-Alanine + 2-Oxoglutarate <=> Pyruvate + L-Glutamate (R00258, EC 2.6.1.2). Catalysed by alanine transaminase: GPT2 (120238176), GPT (120246578).
Step 7: L-Alanine <=> Pyruvate. Reaction R00258 (GPT2, GPT), as in step 6 of module M00171.
Step 8: Pyruvate => Phosphoenolpyruvate. Reaction R00206. No gene is listed for this step.

Further reactions:
Crotonoyl-CoA <=> (S)-3-Hydroxybutanoyl-CoA. (S)-3-Hydroxybutanoyl-CoA <=> Crotonoyl-CoA + H2O (R03026, EC 4.2.1.17). Catalysed by enoyl-CoA hydratase: ECHS1.
Acetoacetyl-CoA <=> Acetyl-CoA. 2 Acetyl-CoA <=> CoA + Acetoacetyl-CoA (R00238, EC 2.3.1.9). Catalysed by acetyl-CoA C-acetyltransferase: ACAT2 (120223332), 120224562.
(2S)-Ethylmalonyl-CoA <=> (2R)-Ethylmalonyl-CoA (R09979, EC 5.1.99.1). Catalysed by methylmalonyl-CoA/ethylmalonyl-CoA epimerase: MCEE.
Pyruvate => Oxaloacetate. ATP + Pyruvate + HCO3- <=> ADP + Orthophosphate + Oxaloacetate (R00344, EC 6.4.1.1). Catalysed by pyruvate carboxylase: PC (120233870).
D-Glycerate => 2-Phospho-D-glycerate. D-Glycerate + ATP <=> 2-Phospho-D-glycerate + ADP (R08572, EC 2.7.1.165). Catalysed by glycerate 2-kinase: GLYCTK (120239443).
Acetate => Acetyl-CoA. ATP + Acetate + CoA <=> AMP + Diphosphate + Acetyl-CoA (R00235, EC 6.2.1.1). Catalysed by acetyl-CoA synthetase: ACSS1 (120223617), ACSS2 (120242763).
Glycerone => Glycerone phosphate. ATP + Glycerone <=> ADP + Glycerone phosphate (R01011, EC 2.7.1.29). Catalysed by triose/dihydroxyacetone kinase / FAD-AMP lyase (cyclizing): TKFC (120246156).
(S)-Malate <=> Pyruvate + CO2. (S)-Malate + NADP+ <=> Pyruvate + CO2 + NADPH + H+ (R00216, EC 1.1.1.40). Catalysed by malate dehydrogenase (oxaloacetate-decarboxylating)(NADP+): ME1 (120243556), ME3 (120246713).
D-Ribose 5-phosphate <=> 5-Phospho-alpha-D-ribose 1-diphosphate. ATP + D-Ribose 5-phosphate <=> AMP + 5-Phospho-alpha-D-ribose 1-diphosphate (R01049, EC 2.7.6.1). Catalysed by ribose-phosphate pyrophosphokinase: 120225223, PRPS1 (120232674), PRPS2 (120233127).
2-Oxoglutarate <=> L-Glutamate. L-Glutamate + NADP+ + H2O <=> 2-Oxoglutarate + Ammonia + NADPH + H+ (R00248, EC 1.4.1.3). Catalysed by glutamate dehydrogenase (NAD(P)+): 120225422, GLUD1 (120232794).
Pyruvate => Acetyl-CoA. Pyruvate + CoA + NAD+ <=> Acetyl-CoA + CO2 + NADH + H+ (R00209, EC 1.2.1.104). Catalysed by pyruvate dehydrogenase E1 component subunit alpha: PDHA2 (120237853), PDHA1 (120241963); pyruvate dehydrogenase E1 component subunit beta: PDHB (120238617); dihydrolipoyl dehydrogenase: DLD; pyruvate dehydrogenase E2 component (dihydrolipoyllysine-residue acetyltransferase): DLAT (120229877).
Butanoyl-CoA => Crotonoyl-CoA. Butanoyl-CoA + FAD <=> FADH2 + Crotonoyl-CoA (R01175, EC 1.3.3.6, 1.3.8.1). Catalysed by acyl-CoA oxidase: ACOX1, ACOX3; butyryl-CoA dehydrogenase: ACADS.
2-Oxoglutarate => Succinyl-CoA. 2-Oxoglutarate + CoA + NAD+ <=> Succinyl-CoA + CO2 + NADH + H+ (R08549, EC 1.2.1.105). Catalysed by 2-oxoglutarate dehydrogenase E1 component: OGDHL, OGDH; dihydrolipoyl dehydrogenase: DLD; 2-oxoglutarate dehydrogenase E2 component (dihydrolipoamide succinyltransferase): DLST.
alpha-D-Glucose 6-phosphate <=> beta-D-Fructose 6-phosphate (R02740, EC 5.3.1.9). Catalysed by glucose-6-phosphate isomerase: GPI.
L-Serine => Ammonia + Pyruvate. L-Serine <=> Pyruvate + Ammonia (R00220, EC 4.3.1.17, 4.3.1.19). Catalysed by L-serine/L-threonine ammonia-lyase: SDSL (120241609), SDS (120245972).
Ammonia => Carbamoyl phosphate. 2 ATP + Ammonia + CO2 + H2O <=> 2 ADP + Orthophosphate + Carbamoyl phosphate (R00149, EC 6.3.4.16). Catalysed by carbamoyl-phosphate synthase (ammonia): CPS1 (120243755).
D-Gluconic acid => 6-Phospho-D-gluconate. ATP + D-Gluconic acid <=> ADP + 6-Phospho-D-gluconate (R01737, EC 2.7.1.12). Catalysed by gluconokinase: IDNK (120244072).
Formaldehyde => Formate. S-Formylglutathione + H2O <=> Formate + Glutathione (R00527, EC 3.1.2.12). Catalysed by S-formylglutathione hydrolase: ESD (120222757).
Formaldehyde => Formate. S-(Hydroxymethyl)glutathione + NAD+ <=> S-Formylglutathione + NADH + H+ (R06983, EC 1.1.1.284). Catalysed by S-(hydroxymethyl)glutathione dehydrogenase / alcohol dehydrogenase: 120231866, ADH5 (120246611).

Modules complete in this genome:
Serine biosynthesis, glycerate-3P => serine (M00020)
Citrate cycle, first carbon oxidation, oxaloacetate => 2-oxoglutarate (M00010)
Citrate cycle, second carbon oxidation, 2-oxoglutarate => oxaloacetate (M00011)
Glycolysis, core module involving three-carbon compounds (M00002)
Pentose phosphate pathway (Pentose phosphate cycle) (M00004)
PRPP biosynthesis, ribose-5P => PRPP (M00005)
Pentose phosphate pathway, oxidative phase, glucose-6P => ribulose-5P (M00006)
Glycolysis (Embden-Meyerhof pathway), glucose => pyruvate (M00001)
Pentose phosphate pathway, non-oxidative phase, fructose-6P => ribose-5P (M00007)
Citrate cycle (TCA cycle, Krebs cycle) (M00009)
Propanoyl-CoA metabolism, propanoyl-CoA => succinyl-CoA (M00741)
Glycine cleavage system (M00621)
Pyruvate oxidation, pyruvate => acetyl-CoA (M00307)
